Pentose phosphate pathway in Gardnerella vaginalis HMP9231
Subsystem of 1009464.3 (emmamglass/PATHGENN), a genome-scale metabolic model of Gardnerella vaginalis HMP9231. It holds 17 reactions and 24 genes.
The model file names no subsystems; reactions are grouped by the subsystem or pathway that their identifiers have in BiGG, VMH, KEGG or MetaCyc, so a group may be only a fragment of its pathway.
The model names genes by KEGG entries, such as gvh:HMPREF9231_0377. These are probably homologs, not this organism's own genes.

1. Ribokinase, EC 2.7.1.15
   D-Ribose + ATP <-> ribose-5-phosphate + ADP + H+  (cytosol)
   Genes: gvh:HMPREF9231_0377 or gvh:HMPREF9231_0149 or phau:PH4a_17015 or gvh:HMPREF9231_0080 or mbj:KQ51_01759

2. 5-phosphoribose pyrophosphorylase, EC 2.7.6.1
   ATP + ribose-5-phosphate <-> AMP + H+ + PRPP  (cytosol)
   Genes: gvh:HMPREF9231_0378 or gvh:HMPREF9231_0708

3. 5-phosphoribose isomerase, EC 5.3.1.6
   ribose-5-phosphate <-> D-Ribulose5-phosphate  (cytosol)
   Genes: gvh:HMPREF9231_1170

4. Phosphogluconate Dehydrogenase (Decarboxylating), EC 1.1.1.351, 1.1.1.44
   6-Phospho-D-gluconate + NADP <-> D-Ribulose5-phosphate + NADPH + CO2  (cytosol)
   Genes: gvh:HMPREF9231_1258 or gvh:HMPREF9231_0192 or snu:SPNA45_01674

5. Erythrose-4-Phosphate Epimerase, EC 5.1.3.1
   D-Ribulose5-phosphate <-> D-Xylulose5-phosphate  (cytosol)
   Genes: gvh:HMPREF9231_0758

6. Transketolase, EC 2.2.1.1
   D-Xylulose5-phosphate + alpha-D-Ribose 5-phosphate <-> Sedoheptulose7-phosphate + Glyceraldehyde3-phosphate  (cytosol)
   Genes: apv:Apar_0129 or gvh:HMPREF9231_0780

7. 2-Deoxy-D-Ribose-5-Phosphate Acetaldehyde-Lyase (D-Glyceraldehyde-3-Phosphate-Forming), EC 4.1.2.4
   deoxyribose-5-phosphate <-> Glyceraldehyde3-phosphate + Acetaldehyde  (cytosol)
   Genes: gvh:HMPREF9231_0152

8. D-Fructose 6-phosphate:D-glyceraldehyde-3-phosphate glycolaldehyde transferase, EC 2.2.1.1
   D-Xylulose5-phosphate + D-Erythrose4-phosphate <-> Glyceraldehyde3-phosphate + 6-O-phosphonato-beta-D-fructofuranose  (cytosol)
   Genes: apv:Apar_0129 or gvh:HMPREF9231_0780

9. Transaldolase, EC 2.2.1.2
   Glyceraldehyde3-phosphate + Sedoheptulose7-phosphate <-> D-fructose-6-phosphate + D-Erythrose4-phosphate  (cytosol)
   Genes: gvh:HMPREF9231_0781

10. D-Arabino-Hex-3-Ulose-6-Phosphate Isomerase, EC 5.3.1.27
   D-arabino-6-Phospho-hex-3-ulose <-> 6-O-phosphonato-beta-D-fructofuranose  (cytosol)
   Genes: gvg:HMPREF0421_21239

11. D-Xylulose 5-Phosphate D-Glyceraldehyde-3-Phosphate-Lyase (Adding Phosphate; Acetyl-Phosphate-Forming), EC 4.1.2.22, 4.1.2.9
   Phosphate + D-Xylulose5-phosphate -> H2O + Glyceraldehyde3-phosphate + Acetylphosphate  (cytosol)
   Genes: gvg:HMPREF0421_20576

12. Phosphoglucomutase, EC 5.4.2.2, 5.4.2.7
   Ribose 1-phosphate <-> alpha-D-Ribose 5-phosphate  (cytosol)
   Genes: stur:STURON_00823 or gvh:HMPREF9231_1168 or jaz:YQ44_22100

13. 6-phosphoglucose dehydrogenase, EC 1.1.1.49
   NADP + beta-D-Glucose 6-phosphate <-> 6-phospho-D-glucono-1-5-lactone + NADPH + H+  (cytosol)
   Genes: gvg:HMPREF0421_21326

14. 6-Phosphogluconolactonase, EC 3.1.1.31
   H2O + 6-phospho-D-glucono-1-5-lactone <-> H+ + 6-Phospho-D-gluconate  (cytosol)
   Genes: gvh:HMPREF9231_0193

15. Gluconokinase, EC 2.7.1.12
   GLCN + ATP <-> ADP + H+ + 6-Phospho-D-gluconate  (cytosol)
   Genes: gvg:HMPREF0421_20297

16. 2-Deoxy-D-ribose 1-phosphate 1,5-phosphomutase, EC 5.4.2.7
   deoxyribose-1-phosphate <-> deoxyribose-5-phosphate  (cytosol)
   Genes: jaz:YQ44_22100

17. Deoxyribokinase, EC 2.7.1.15
   deoxyribose-5-phosphate + ADP + H+ <-> Thyminose + ATP  (cytosol)
   Genes: gvh:HMPREF9231_0377 or gvh:HMPREF9231_0149 or phau:PH4a_17015 or gvh:HMPREF9231_0080 or mbj:KQ51_01759